# Cardiolipin Biosynthesis CL(22:5(7Z,10Z,13Z,16Z,19Z)/20:2(11Z,14Z)/18:0/18:2(9Z,12Z)) (SMP0247596)

Organism: Homo sapiens
Category: Metabolite Pathway / Metabolic

## Summary
Cardiolipin (CL) is an important component of the inner mitochondrial membrane where it constitutes about 20% of the total lipid composition. It is essential for the optimal function of numerous enzymes that are involved in mitochondrial energy metabolism (Wikipedia). Cardiolipin biosynthesis occurs mainly in the mitochondria, but there also exists an alternative synthesis route for CDP-diacylglycerol that takes place in the endoplasmic reticulum. This second route may supplement this pathway. All membrane-localized enzymes are coloured dark green in the image. First, dihydroxyacetone phosphate (or glycerone phosphate) from glycolysis is used by the cytosolic enzyme glycerol-3-phosphate dehydrogenase [NAD(+)] to synthesize sn-glycerol 3-phosphate. Second, the mitochondrial outer membrane enzyme glycerol-3-phosphate acyltransferase esterifies an acyl-group to the sn-1 position of sn-glycerol 3-phosphate to form 1-acyl-sn-glycerol 3-phosphate (lysophosphatidic acid or LPA). Third, the enzyme 1-acyl-sn-glycerol-3-phosphate acyltransferase converts LPA into phosphatidic acid (PA or 1,2-diacyl-sn-glycerol 3-phosphate) by esterifying an acyl-group to the sn-2 position of the glycerol backbone. PA is then transferred to the inner mitochondrial membrane to continue cardiolipin synthesis. Fourth, magnesium-dependent phosphatidate cytidylyltransferase catalyzes the conversion of PA into CDP-diacylglycerol. Fifth, CDP-diacylglycerol--glycerol-3-phosphate 3-phosphatidyltransferase synthesizes phosphatidylglycerophosphate (PGP). Sixth, phosphatidylglycerophosphatase and protein-tyrosine phosphatase dephosphorylates PGP to form phosphatidylglycerol (PG). Last, cardiolipin synthase catalyzes the synthesis of cardiolipin by transferring a phosphatidyl group from a second CDP-diacylglycerol to PG. It requires a divalent metal cation cofactor.

## Reactions among these elements
1. Dihydroxyacetone phosphate + NADH => Glycerol 3-phosphate + NAD; catalysed by Glycerol-3-phosphate dehydrogenase [NAD(+)], cytoplasmic (GPD1)
2. Clupanodonoyl-CoA + Glycerol 3-phosphate => Coenzyme A + LysoPA(22:5(7Z,10Z,13Z,16Z,19Z)/0:0); catalysed by Glycerol-3-phosphate acyltransferase (GPAM)

## Proteins
Glycerol-3-phosphate dehydrogenase [NAD(+)], cytoplasmic (GPD1, P21695); 1-Acyl-sn-glycerol-3-phosphate acyltransferase epsilon (AGPAT5, Q9NUQ2); Phosphatidate cytidylyltransferase 2 (CDS2, O95674); CDP-diacylglycerol--glycerol-3-phosphate 3-phosphatidyltransferase, mitochondrial (PGS1, Q32NB8); Phosphatidylglycerophosphatase and protein-tyrosine phosphatase 1 (PTPMT1, Q8WUK0); Cardiolipin synthase (CRLS1, Q9UJA2); Glycerol-3-phosphate acyltransferase

## Genes in the diagram
GPAM

## Metabolites
CDP-DG(18:0/18:2(9Z,12Z)); Clupanodonoyl-CoA; Coenzyme A; Cytidine monophosphate; Cytidine triphosphate; Dihydroxyacetone phosphate; Eicosadienoyl-CoA; Glycerol 3-phosphate; Hydrogen Ion; LysoPA(22:5(7Z,10Z,13Z,16Z,19Z)/0:0); NAD; NADH; PA(22:5(7Z,10Z,13Z,16Z,19Z)/20:2(11Z,14Z)); PG(16:0/16:0); Phosphate; Pyrophosphate; Water

## References
PMID 16678169, PMID 21173190, PMID 22409430, PMID 16460752, PMID 24549054, PMID 7772607, PMID 14702039, PMID 17974005